Leukotriene metabolism in Homo sapiens (part 5 of 5)
Subsystem of ecModel (SysBioChalmers/EnzymeConstrained_humanModels), a genome-scale metabolic model of Homo sapiens. It holds 1054 reactions and 125 genes.

876. (No3)
   0.00023148 prot_O14975 [extracellular] + pmet_HMR_1160 [peroxisome] => 6,7-dihydro-5-oxo-LTB4 [peroxisome] + ATP [peroxisome] + CoA [peroxisome]
   Genes: SLC27A2

877. (No4)
   0.00023148 prot_P33121 [extracellular] + pmet_HMR_1160 [peroxisome] => 6,7-dihydro-5-oxo-LTB4 [peroxisome] + ATP [peroxisome] + CoA [peroxisome]
   Genes: ACSL1

878. (No5)
   0.00023148 prot_Q9ULC5 [extracellular] + pmet_HMR_1160 [peroxisome] => 6,7-dihydro-5-oxo-LTB4 [peroxisome] + ATP [peroxisome] + CoA [peroxisome]
   Genes: ACSL5

879. (arm)
   5-oxo-12(R)-hydroxy-eicosa-(8E,10E,14Z)-trienoyl-CoA + O2 => pmet_HMR_1162  (peroxisome)
   Genes: ACOX3 or ACOX1

880. (No1)
   12.8601 prot_O15254 [extracellular] + pmet_HMR_1162 [peroxisome] => 5-oxo-12(R)-hydroxy-eicosa-(2E,8E,10E,14Z)-tetraenoyl-CoA [peroxisome] + H2O2 [peroxisome]
   Genes: ACOX3

881. (No1)
   5-oxo-12(R)-hydroxy-eicosa-(2E,8E,10E,14Z)-tetraenoyl-CoA [peroxisome] + H2O [peroxisome] + 1.5288e-07 prot_P40939 [extracellular] + 1.5288e-07 prot_Q08426 [extracellular] + 1.5288e-07 prot_O75521 [extracellular] + 1.5288e-07 prot_P42126 [extracellular] => 3(S),12(R)-dihydroxy-5-oxo-eicosa-(8E,10E,14Z)-trienoyl-CoA [peroxisome]
   Genes: HADHA and EHHADH and ECI1 and ECI2

882. (No1)
   3(S),12(R)-dihydroxy-5-oxo-eicosa-(8E,10E,14Z)-trienoyl-CoA [peroxisome] + NAD+ [peroxisome] + 1.5288e-07 prot_Q08426 [extracellular] + 1.5288e-07 prot_P09110 [extracellular] + 1.5288e-07 prot_P51659 [extracellular] => 3,5-dioxo-12(R)-hydroxy-eicosa-(8E,10E,14Z)-trienoyl-CoA [peroxisome] + H+ [peroxisome] + NADH [peroxisome]
   Genes: ACAA1 and EHHADH and HSD17B4

883. (No1)
   3,5-dioxo-12(R)-hydroxy-eicosa-(8E,10E,14Z)-trienoyl-CoA [peroxisome] + CoA [peroxisome] + 1.8769e-05 prot_P09110 [extracellular] + 1.8769e-05 prot_Q9ULV0 [extracellular] => 3-oxo-10(R)-hydroxy-octadeca-(6E,8E,12Z)-trienoyl-CoA [peroxisome] + acetyl-CoA [peroxisome]
   Genes: ACAA1 and MYO5B

884. (arm)
   3-oxo-10(R)-hydroxy-octadeca-(6E,8E,12Z)-trienoyl-CoA + H2O => pmet_HMR_1171  (peroxisome)
   Genes: ACOT7 or ACOT2 or ACOT1

885. (No1)
   8.4175e-07 prot_O00154 [extracellular] + pmet_HMR_1171 [peroxisome] => 3-oxo-10(R)-hydroxy-octadeca-(6E,8E,12Z)-trienoate [peroxisome] + CoA [peroxisome] + H+ [peroxisome]
   Genes: ACOT7

886. (No2)
   8.4175e-07 prot_P49753 [extracellular] + pmet_HMR_1171 [peroxisome] => 3-oxo-10(R)-hydroxy-octadeca-(6E,8E,12Z)-trienoate [peroxisome] + CoA [peroxisome] + H+ [peroxisome]
   Genes: ACOT2

887. (No3)
   8.4175e-07 prot_Q86TX2 [extracellular] + pmet_HMR_1171 [peroxisome] => 3-oxo-10(R)-hydroxy-octadeca-(6E,8E,12Z)-trienoate [peroxisome] + CoA [peroxisome] + H+ [peroxisome]
   Genes: ACOT1

888. (No2)
   12.8601 prot_Q15067 [extracellular] + pmet_HMR_1162 [peroxisome] => 5-oxo-12(R)-hydroxy-eicosa-(2E,8E,10E,14Z)-tetraenoyl-CoA [peroxisome] + H2O2 [peroxisome]
   Genes: ACOX1

889. (reversible) (No2)
   0.0095785 prot_O95573 [extracellular] + pmet_HMR_1160_REV [peroxisome] => 5-oxo-12(R)-hydroxy-eicosa-(8E,10E,14Z)-trienoyl-CoA [peroxisome] + AMP [peroxisome] + PPi [peroxisome]
   Genes: ACSL3

890. (reversible) (No3)
   0.0095785 prot_O14975 [extracellular] + pmet_HMR_1160_REV [peroxisome] => 5-oxo-12(R)-hydroxy-eicosa-(8E,10E,14Z)-trienoyl-CoA [peroxisome] + AMP [peroxisome] + PPi [peroxisome]
   Genes: SLC27A2

891. (reversible) (No4)
   0.0095785 prot_P33121 [extracellular] + pmet_HMR_1160_REV [peroxisome] => 5-oxo-12(R)-hydroxy-eicosa-(8E,10E,14Z)-trienoyl-CoA [peroxisome] + AMP [peroxisome] + PPi [peroxisome]
   Genes: ACSL1

892. (reversible) (No5)
   0.0095785 prot_Q9ULC5 [extracellular] + pmet_HMR_1160_REV [peroxisome] => 5-oxo-12(R)-hydroxy-eicosa-(8E,10E,14Z)-trienoyl-CoA [peroxisome] + AMP [peroxisome] + PPi [peroxisome]
   Genes: ACSL5

893. (reversible) (No2)
   2.2694e-06 prot_Q7Z449 [extracellular] + pmet_HMR_1156_REV [peroxisome] => 6,7-dihydro-5-oxo-LTB4 [peroxisome] + H+ [peroxisome] + NADPH [peroxisome]
   Genes: CYP2U1

894. (reversible) (No3)
   2.2694e-06 prot_Q96SQ9 [extracellular] + pmet_HMR_1156_REV [peroxisome] => 6,7-dihydro-5-oxo-LTB4 [peroxisome] + H+ [peroxisome] + NADPH [peroxisome]
   Genes: CYP2S1

895. (reversible) (No4)
   6.5669e-06 prot_Q9HBI6 [extracellular] + pmet_HMR_1156_REV [peroxisome] => 6,7-dihydro-5-oxo-LTB4 [peroxisome] + H+ [peroxisome] + NADPH [peroxisome]
   Genes: CYP4F11

896. (No2)
   2.1786e-05 prot_Q7Z449 [extracellular] + pmet_HMR_1156 [peroxisome] => 6,7-dihydro-LTB4 [peroxisome] + NADP+ [peroxisome]
   Genes: CYP2U1

897. (No3)
   2.1786e-05 prot_Q96SQ9 [extracellular] + pmet_HMR_1156 [peroxisome] => 6,7-dihydro-LTB4 [peroxisome] + NADP+ [peroxisome]
   Genes: CYP2S1

898. (No4)
   0.0006065 prot_Q9HBI6 [extracellular] + pmet_HMR_1156 [peroxisome] => 6,7-dihydro-LTB4 [peroxisome] + NADP+ [peroxisome]
   Genes: CYP4F11

899. (No2)
   2.1786e-05 prot_Q7Z449 [extracellular] + pmet_HMR_1152 [peroxisome] => 6,7-dihydro-5-oxo-LTB4 [peroxisome] + NADP+ [peroxisome]
   Genes: CYP2U1

900. (No3)
   2.1786e-05 prot_Q96SQ9 [extracellular] + pmet_HMR_1152 [peroxisome] => 6,7-dihydro-5-oxo-LTB4 [peroxisome] + NADP+ [peroxisome]
   Genes: CYP2S1

901. (No4)
   0.0006065 prot_Q9HBI6 [extracellular] + pmet_HMR_1152 [peroxisome] => 6,7-dihydro-5-oxo-LTB4 [peroxisome] + NADP+ [peroxisome]
   Genes: CYP4F11

902. (reversible) (No2)
   1.1431e-06 prot_P16152 [extracellular] + pmet_HMR_1148_REV [peroxisome] => 5-oxo-6-trans-LTB4 [peroxisome] + H+ [peroxisome] + NADPH [peroxisome]
   Genes: CBR1

903. (reversible) (No3)
   1.1431e-06 prot_O75828 [extracellular] + pmet_HMR_1148_REV [peroxisome] => 5-oxo-6-trans-LTB4 [peroxisome] + H+ [peroxisome] + NADPH [peroxisome]
   Genes: CBR3

904. (No2)
   1.5518e-06 prot_P16152 [extracellular] + pmet_HMR_1148 [peroxisome] => 6-trans-LTB4 [peroxisome] + NADP+ [peroxisome]
   Genes: CBR1

905. (No3)
   1.5518e-06 prot_O75828 [extracellular] + pmet_HMR_1148 [peroxisome] => 6-trans-LTB4 [peroxisome] + NADP+ [peroxisome]
   Genes: CBR3

906. (arm)
   5-oxo-6-trans-LTB4 + H+ + NADPH => pmet_HMR_1151  (endoplasmic reticulum)
   Genes: CYP2J2 or CYP2U1 or CYP2S1 or CYP4F11 or CYP3A7-CYP3A51P

907. (No1)
   2.1786e-05 prot_P51589 [extracellular] + pmet_HMR_1151 [endoplasmic reticulum] => 6,7-dihydro-5-oxo-LTB4 [endoplasmic reticulum] + NADP+ [endoplasmic reticulum]
   Genes: CYP2J2

908. (arm)
   6,7-dihydro-5-oxo-LTB4 + H+ + NADPH => pmet_HMR_1155  (endoplasmic reticulum)
   Genes: CYP2J2 or CYP2U1 or CYP2S1 or CYP4F11 or CYP3A7-CYP3A51P

909. (No1)
   2.1786e-05 prot_P51589 [extracellular] + pmet_HMR_1155 [endoplasmic reticulum] => 6,7-dihydro-LTB4 [endoplasmic reticulum] + NADP+ [endoplasmic reticulum]
   Genes: CYP2J2

910. (reversible) (arm)
   6,7-dihydro-LTB4 + NADP+ => pmet_HMR_1155_REV  (endoplasmic reticulum)
   Genes: CYP2J2 or CYP2U1 or CYP2S1 or CYP4F11 or CYP3A7-CYP3A51P

911. (reversible) (No1)
   2.2694e-06 prot_P51589 [extracellular] + pmet_HMR_1155_REV [endoplasmic reticulum] => 6,7-dihydro-5-oxo-LTB4 [endoplasmic reticulum] + H+ [endoplasmic reticulum] + NADPH [endoplasmic reticulum]
   Genes: CYP2J2

912. (reversible) (arm)
   6,7-dihydro-5-oxo-LTB4 + NADP+ => pmet_HMR_1151_REV  (endoplasmic reticulum)
   Genes: CYP2J2 or CYP2U1 or CYP2S1 or CYP4F11 or CYP3A7-CYP3A51P

913. (reversible) (No1)
   2.2694e-06 prot_P51589 [extracellular] + pmet_HMR_1151_REV [endoplasmic reticulum] => 5-oxo-6-trans-LTB4 [endoplasmic reticulum] + H+ [endoplasmic reticulum] + NADPH [endoplasmic reticulum]
   Genes: CYP2J2

914. (reversible) (No2)
   2.2694e-06 prot_Q7Z449 [extracellular] + pmet_HMR_1151_REV [endoplasmic reticulum] => 5-oxo-6-trans-LTB4 [endoplasmic reticulum] + H+ [endoplasmic reticulum] + NADPH [endoplasmic reticulum]
   Genes: CYP2U1

915. (reversible) (No3)
   2.2694e-06 prot_Q96SQ9 [extracellular] + pmet_HMR_1151_REV [endoplasmic reticulum] => 5-oxo-6-trans-LTB4 [endoplasmic reticulum] + H+ [endoplasmic reticulum] + NADPH [endoplasmic reticulum]
   Genes: CYP2S1

916. (reversible) (No4)
   6.5669e-06 prot_Q9HBI6 [extracellular] + pmet_HMR_1151_REV [endoplasmic reticulum] => 5-oxo-6-trans-LTB4 [endoplasmic reticulum] + H+ [endoplasmic reticulum] + NADPH [endoplasmic reticulum]
   Genes: CYP4F11

917. (reversible) (arm)
   6,7-dihydro-5-oxo-LTB4 + ATP + CoA => pmet_HMR_1159_REV  (endoplasmic reticulum)
   Genes: ACSL4 or ACSL3 or SLC27A2 or ACSL1 or ACSL5

918. (reversible) (No1)
   0.0095785 prot_O60488 [extracellular] + pmet_HMR_1159_REV [endoplasmic reticulum] => 5-oxo-12(R)-hydroxy-eicosa-(8E,10E,14Z)-trienoyl-CoA [endoplasmic reticulum] + AMP [endoplasmic reticulum] + PPi [endoplasmic reticulum]
   Genes: ACSL4

919. (arm)
   5-oxo-12(R)-hydroxy-eicosa-(8E,10E,14Z)-trienoyl-CoA + AMP + PPi => pmet_HMR_1159  (endoplasmic reticulum)
   Genes: ACSL4 or ACSL3 or SLC27A2 or ACSL1 or ACSL5

920. (No1)
   0.00023148 prot_O60488 [extracellular] + pmet_HMR_1159 [endoplasmic reticulum] => 6,7-dihydro-5-oxo-LTB4 [endoplasmic reticulum] + ATP [endoplasmic reticulum] + CoA [endoplasmic reticulum]
   Genes: ACSL4

921. (No2)
   0.00023148 prot_O95573 [extracellular] + pmet_HMR_1159 [endoplasmic reticulum] => 6,7-dihydro-5-oxo-LTB4 [endoplasmic reticulum] + ATP [endoplasmic reticulum] + CoA [endoplasmic reticulum]
   Genes: ACSL3

922. (No3)
   0.00023148 prot_O14975 [extracellular] + pmet_HMR_1159 [endoplasmic reticulum] => 6,7-dihydro-5-oxo-LTB4 [endoplasmic reticulum] + ATP [endoplasmic reticulum] + CoA [endoplasmic reticulum]
   Genes: SLC27A2

923. (No4)
   0.00023148 prot_P33121 [extracellular] + pmet_HMR_1159 [endoplasmic reticulum] => 6,7-dihydro-5-oxo-LTB4 [endoplasmic reticulum] + ATP [endoplasmic reticulum] + CoA [endoplasmic reticulum]
   Genes: ACSL1

924. (No5)
   0.00023148 prot_Q9ULC5 [extracellular] + pmet_HMR_1159 [endoplasmic reticulum] => 6,7-dihydro-5-oxo-LTB4 [endoplasmic reticulum] + ATP [endoplasmic reticulum] + CoA [endoplasmic reticulum]
   Genes: ACSL5

925. (reversible) (No2)
   0.0095785 prot_O95573 [extracellular] + pmet_HMR_1159_REV [endoplasmic reticulum] => 5-oxo-12(R)-hydroxy-eicosa-(8E,10E,14Z)-trienoyl-CoA [endoplasmic reticulum] + AMP [endoplasmic reticulum] + PPi [endoplasmic reticulum]
   Genes: ACSL3

926. (reversible) (No3)
   0.0095785 prot_O14975 [extracellular] + pmet_HMR_1159_REV [endoplasmic reticulum] => 5-oxo-12(R)-hydroxy-eicosa-(8E,10E,14Z)-trienoyl-CoA [endoplasmic reticulum] + AMP [endoplasmic reticulum] + PPi [endoplasmic reticulum]
   Genes: SLC27A2

927. (reversible) (No4)
   0.0095785 prot_P33121 [extracellular] + pmet_HMR_1159_REV [endoplasmic reticulum] => 5-oxo-12(R)-hydroxy-eicosa-(8E,10E,14Z)-trienoyl-CoA [endoplasmic reticulum] + AMP [endoplasmic reticulum] + PPi [endoplasmic reticulum]
   Genes: ACSL1

928. (reversible) (No5)
   0.0095785 prot_Q9ULC5 [extracellular] + pmet_HMR_1159_REV [endoplasmic reticulum] => 5-oxo-12(R)-hydroxy-eicosa-(8E,10E,14Z)-trienoyl-CoA [endoplasmic reticulum] + AMP [endoplasmic reticulum] + PPi [endoplasmic reticulum]
   Genes: ACSL5

929. (reversible) (No2)
   2.2694e-06 prot_Q7Z449 [extracellular] + pmet_HMR_1155_REV [endoplasmic reticulum] => 6,7-dihydro-5-oxo-LTB4 [endoplasmic reticulum] + H+ [endoplasmic reticulum] + NADPH [endoplasmic reticulum]
   Genes: CYP2U1

930. (reversible) (No3)
   2.2694e-06 prot_Q96SQ9 [extracellular] + pmet_HMR_1155_REV [endoplasmic reticulum] => 6,7-dihydro-5-oxo-LTB4 [endoplasmic reticulum] + H+ [endoplasmic reticulum] + NADPH [endoplasmic reticulum]
   Genes: CYP2S1

931. (reversible) (No4)
   6.5669e-06 prot_Q9HBI6 [extracellular] + pmet_HMR_1155_REV [endoplasmic reticulum] => 6,7-dihydro-5-oxo-LTB4 [endoplasmic reticulum] + H+ [endoplasmic reticulum] + NADPH [endoplasmic reticulum]
   Genes: CYP4F11

932. (No2)
   2.1786e-05 prot_Q7Z449 [extracellular] + pmet_HMR_1155 [endoplasmic reticulum] => 6,7-dihydro-LTB4 [endoplasmic reticulum] + NADP+ [endoplasmic reticulum]
   Genes: CYP2U1

933. (No3)
   2.1786e-05 prot_Q96SQ9 [extracellular] + pmet_HMR_1155 [endoplasmic reticulum] => 6,7-dihydro-LTB4 [endoplasmic reticulum] + NADP+ [endoplasmic reticulum]
   Genes: CYP2S1

934. (No4)
   0.0006065 prot_Q9HBI6 [extracellular] + pmet_HMR_1155 [endoplasmic reticulum] => 6,7-dihydro-LTB4 [endoplasmic reticulum] + NADP+ [endoplasmic reticulum]
   Genes: CYP4F11

935. (No2)
   2.1786e-05 prot_Q7Z449 [extracellular] + pmet_HMR_1151 [endoplasmic reticulum] => 6,7-dihydro-5-oxo-LTB4 [endoplasmic reticulum] + NADP+ [endoplasmic reticulum]
   Genes: CYP2U1

936. (No3)
   2.1786e-05 prot_Q96SQ9 [extracellular] + pmet_HMR_1151 [endoplasmic reticulum] => 6,7-dihydro-5-oxo-LTB4 [endoplasmic reticulum] + NADP+ [endoplasmic reticulum]
   Genes: CYP2S1

937. (No4)
   0.0006065 prot_Q9HBI6 [extracellular] + pmet_HMR_1151 [endoplasmic reticulum] => 6,7-dihydro-5-oxo-LTB4 [endoplasmic reticulum] + NADP+ [endoplasmic reticulum]
   Genes: CYP4F11

938. (arm)
   5-oxo-(6E)-12-epi-LTB4 + H+ + NADPH => pmet_HMR_1191  (mitochondria)
   Genes: DHRS4 or CBR1 or CBR3

939. (No1)
   1.5518e-06 prot_Q9BTZ2 [extracellular] + pmet_HMR_1191 [mitochondria] => 6-trans-12-epi-LTB4 [mitochondria] + NADP+ [mitochondria]
   Genes: DHRS4

940. (reversible) (arm)
   6-trans-12-epi-LTB4 + NADP+ => pmet_HMR_1191_REV  (mitochondria)
   Genes: DHRS4 or CBR1 or CBR3

941. (reversible) (No1)
   1.1431e-06 prot_Q9BTZ2 [extracellular] + pmet_HMR_1191_REV [mitochondria] => 5-oxo-(6E)-12-epi-LTB4 [mitochondria] + H+ [mitochondria] + NADPH [mitochondria]
   Genes: DHRS4

942. (arm)
   5-oxo-(6E)-12-epi-LTB4 + H+ + NADPH => pmet_HMR_1194  (mitochondria)
   Genes: CYP2J2 or CYP2U1 or CYP2S1 or CYP4F11 or CYP3A7-CYP3A51P

943. (No1)
   2.1786e-05 prot_P51589 [extracellular] + pmet_HMR_1194 [mitochondria] => 6,7-dihydro-5-oxo-12-epi-LTB4 [mitochondria] + NADP+ [mitochondria]
   Genes: CYP2J2

944. (reversible) (arm)
   6,7-dihydro-5-oxo-12-epi-LTB4 + NADP+ => pmet_HMR_1194_REV  (mitochondria)
   Genes: CYP2J2 or CYP2U1 or CYP2S1 or CYP4F11 or CYP3A7-CYP3A51P

945. (reversible) (No1)
   2.2694e-06 prot_P51589 [extracellular] + pmet_HMR_1194_REV [mitochondria] => 5-oxo-(6E)-12-epi-LTB4 [mitochondria] + H+ [mitochondria] + NADPH [mitochondria]
   Genes: CYP2J2

946. (reversible) (No2)
   2.2694e-06 prot_Q7Z449 [extracellular] + pmet_HMR_1194_REV [mitochondria] => 5-oxo-(6E)-12-epi-LTB4 [mitochondria] + H+ [mitochondria] + NADPH [mitochondria]
   Genes: CYP2U1

947. (reversible) (No3)
   2.2694e-06 prot_Q96SQ9 [extracellular] + pmet_HMR_1194_REV [mitochondria] => 5-oxo-(6E)-12-epi-LTB4 [mitochondria] + H+ [mitochondria] + NADPH [mitochondria]
   Genes: CYP2S1

948. (reversible) (No4)
   6.5669e-06 prot_Q9HBI6 [extracellular] + pmet_HMR_1194_REV [mitochondria] => 5-oxo-(6E)-12-epi-LTB4 [mitochondria] + H+ [mitochondria] + NADPH [mitochondria]
   Genes: CYP4F11

949. (reversible) (arm)
   6,7-dihydro-5-oxo-12-epi-LTB4 + ATP + CoA => pmet_HMR_1201_REV  (mitochondria)
   Genes: ACSL4 or ACSL3 or SLC27A2 or ACSL1 or ACSL5

950. (reversible) (No1)
   0.0095785 prot_O60488 [extracellular] + pmet_HMR_1201_REV [mitochondria] => 5-oxo-12(S)-hydroxy-eicosa-(8E,10E,14Z)-trienoyl-CoA [mitochondria] + AMP [mitochondria] + PPi [mitochondria]
   Genes: ACSL4

951. (arm)
   5-oxo-12(S)-hydroxy-eicosa-(8E,10E,14Z)-trienoyl-CoA + AMP + PPi => pmet_HMR_1201  (mitochondria)
   Genes: ACSL4 or ACSL3 or SLC27A2 or ACSL1 or ACSL5

952. (No1)
   0.00023148 prot_O60488 [extracellular] + pmet_HMR_1201 [mitochondria] => 6,7-dihydro-5-oxo-12-epi-LTB4 [mitochondria] + ATP [mitochondria] + CoA [mitochondria]
   Genes: ACSL4

953. (No2)
   0.00023148 prot_O95573 [extracellular] + pmet_HMR_1201 [mitochondria] => 6,7-dihydro-5-oxo-12-epi-LTB4 [mitochondria] + ATP [mitochondria] + CoA [mitochondria]
   Genes: ACSL3

954. (No3)
   0.00023148 prot_O14975 [extracellular] + pmet_HMR_1201 [mitochondria] => 6,7-dihydro-5-oxo-12-epi-LTB4 [mitochondria] + ATP [mitochondria] + CoA [mitochondria]
   Genes: SLC27A2

955. (No4)
   0.00023148 prot_P33121 [extracellular] + pmet_HMR_1201 [mitochondria] => 6,7-dihydro-5-oxo-12-epi-LTB4 [mitochondria] + ATP [mitochondria] + CoA [mitochondria]
   Genes: ACSL1

956. (No5)
   0.00023148 prot_Q9ULC5 [extracellular] + pmet_HMR_1201 [mitochondria] => 6,7-dihydro-5-oxo-12-epi-LTB4 [mitochondria] + ATP [mitochondria] + CoA [mitochondria]
   Genes: ACSL5

957. (arm)
   5-oxo-12(S)-hydroxy-eicosa-(8E,10E,14Z)-trienoyl-CoA + O2 => pmet_HMR_1204  (mitochondria)
   Genes: ACOX3 or ACOX1

958. (No1)
   12.8601 prot_O15254 [extracellular] + pmet_HMR_1204 [mitochondria] => 5-oxo-12(S)-hydroxy-eicosa-(2E,8E,10E,14Z)-tetraenoyl-CoA [mitochondria] + H2O2 [mitochondria]
   Genes: ACOX3

959. (No1)
   5-oxo-12(S)-hydroxy-eicosa-(2E,8E,10E,14Z)-tetraenoyl-CoA [mitochondria] + H2O [mitochondria] + 4.9017e-08 prot_P30084 [extracellular] + 4.9017e-08 prot_P40939 [extracellular] + 4.9017e-08 prot_Q08426 [extracellular] => 3(S),12(S)-dihydroxy-5-oxo-eicosa-(8E,10E,14Z)-trienoyl-CoA [mitochondria]
   Genes: HADHA and EHHADH and ECHS1

960. (No1)
   3(S),12(S)-dihydroxy-5-oxo-eicosa-(8E,10E,14Z)-trienoyl-CoA [mitochondria] + NAD+ [mitochondria] + 1.5288e-07 prot_P40939 [extracellular] + 1.5288e-07 prot_Q16836 [extracellular] + 1.5288e-07 prot_Q99714 [extracellular] => 3,5-dioxo-12(S)-hydroxy-eicosa-(8E,10E,14Z)-trienoyl-CoA [mitochondria] + H+ [mitochondria] + NADH [mitochondria]
   Genes: HSD17B10 and HADHA and HADH

961. (No1)
   3,5-dioxo-12(S)-hydroxy-eicosa-(8E,10E,14Z)-trienoyl-CoA [mitochondria] + CoA [mitochondria] + 1.8769e-05 prot_P40939 [extracellular] + 1.8769e-05 prot_P42765 [extracellular] + 1.8769e-05 prot_P55084 [extracellular] => 3-oxo-10(S)-hydroxy-octadeca-(6E,8E,12Z)-trienoyl-CoA [mitochondria] + acetyl-CoA [mitochondria]
   Genes: HADHA and HADHB and ACAA2

962. (arm)
   3-oxo-10(S)-hydroxy-octadeca-(6E,8E,12Z)-trienoyl-CoA + H2O => pmet_HMR_1212  (mitochondria)
   Genes: ACOT7 or ACOT2 or ACOT1

963. (No1)
   8.4175e-07 prot_O00154 [extracellular] + pmet_HMR_1212 [mitochondria] => 3-oxo-10(S)-hydroxy-octadeca-(6E,8E,12Z)-trienoate [mitochondria] + CoA [mitochondria] + H+ [mitochondria]
   Genes: ACOT7

964. (No2)
   8.4175e-07 prot_P49753 [extracellular] + pmet_HMR_1212 [mitochondria] => 3-oxo-10(S)-hydroxy-octadeca-(6E,8E,12Z)-trienoate [mitochondria] + CoA [mitochondria] + H+ [mitochondria]
   Genes: ACOT2

965. (No3)
   8.4175e-07 prot_Q86TX2 [extracellular] + pmet_HMR_1212 [mitochondria] => 3-oxo-10(S)-hydroxy-octadeca-(6E,8E,12Z)-trienoate [mitochondria] + CoA [mitochondria] + H+ [mitochondria]
   Genes: ACOT1

966. (No2)
   12.8601 prot_Q15067 [extracellular] + pmet_HMR_1204 [mitochondria] => 5-oxo-12(S)-hydroxy-eicosa-(2E,8E,10E,14Z)-tetraenoyl-CoA [mitochondria] + H2O2 [mitochondria]
   Genes: ACOX1

967. (reversible) (No2)
   0.0095785 prot_O95573 [extracellular] + pmet_HMR_1201_REV [mitochondria] => 5-oxo-12(S)-hydroxy-eicosa-(8E,10E,14Z)-trienoyl-CoA [mitochondria] + AMP [mitochondria] + PPi [mitochondria]
   Genes: ACSL3

968. (reversible) (No3)
   0.0095785 prot_O14975 [extracellular] + pmet_HMR_1201_REV [mitochondria] => 5-oxo-12(S)-hydroxy-eicosa-(8E,10E,14Z)-trienoyl-CoA [mitochondria] + AMP [mitochondria] + PPi [mitochondria]
   Genes: SLC27A2

969. (reversible) (No4)
   0.0095785 prot_P33121 [extracellular] + pmet_HMR_1201_REV [mitochondria] => 5-oxo-12(S)-hydroxy-eicosa-(8E,10E,14Z)-trienoyl-CoA [mitochondria] + AMP [mitochondria] + PPi [mitochondria]
   Genes: ACSL1

970. (reversible) (No5)
   0.0095785 prot_Q9ULC5 [extracellular] + pmet_HMR_1201_REV [mitochondria] => 5-oxo-12(S)-hydroxy-eicosa-(8E,10E,14Z)-trienoyl-CoA [mitochondria] + AMP [mitochondria] + PPi [mitochondria]
   Genes: ACSL5

971. (No2)
   2.1786e-05 prot_Q7Z449 [extracellular] + pmet_HMR_1194 [mitochondria] => 6,7-dihydro-5-oxo-12-epi-LTB4 [mitochondria] + NADP+ [mitochondria]
   Genes: CYP2U1

972. (No3)
   2.1786e-05 prot_Q96SQ9 [extracellular] + pmet_HMR_1194 [mitochondria] => 6,7-dihydro-5-oxo-12-epi-LTB4 [mitochondria] + NADP+ [mitochondria]
   Genes: CYP2S1

973. (No4)
   0.0006065 prot_Q9HBI6 [extracellular] + pmet_HMR_1194 [mitochondria] => 6,7-dihydro-5-oxo-12-epi-LTB4 [mitochondria] + NADP+ [mitochondria]
   Genes: CYP4F11

974. (reversible) (No2)
   1.1431e-06 prot_P16152 [extracellular] + pmet_HMR_1191_REV [mitochondria] => 5-oxo-(6E)-12-epi-LTB4 [mitochondria] + H+ [mitochondria] + NADPH [mitochondria]
   Genes: CBR1

975. (reversible) (No3)
   1.1431e-06 prot_O75828 [extracellular] + pmet_HMR_1191_REV [mitochondria] => 5-oxo-(6E)-12-epi-LTB4 [mitochondria] + H+ [mitochondria] + NADPH [mitochondria]
   Genes: CBR3

976. (No2)
   1.5518e-06 prot_P16152 [extracellular] + pmet_HMR_1191 [mitochondria] => 6-trans-12-epi-LTB4 [mitochondria] + NADP+ [mitochondria]
   Genes: CBR1

977. (No3)
   1.5518e-06 prot_O75828 [extracellular] + pmet_HMR_1191 [mitochondria] => 6-trans-12-epi-LTB4 [mitochondria] + NADP+ [mitochondria]
   Genes: CBR3

978. (arm)
   5-oxo-(6E)-12-epi-LTB4 + H+ + NADPH => pmet_HMR_1192  (peroxisome)
   Genes: DHRS4 or CBR1 or CBR3

979. (No1)
   1.5518e-06 prot_Q9BTZ2 [extracellular] + pmet_HMR_1192 [peroxisome] => 6-trans-12-epi-LTB4 [peroxisome] + NADP+ [peroxisome]
   Genes: DHRS4

980. (reversible) (arm)
   6-trans-12-epi-LTB4 + NADP+ => pmet_HMR_1192_REV  (peroxisome)
   Genes: DHRS4 or CBR1 or CBR3

981. (reversible) (No1)
   1.1431e-06 prot_Q9BTZ2 [extracellular] + pmet_HMR_1192_REV [peroxisome] => 5-oxo-(6E)-12-epi-LTB4 [peroxisome] + H+ [peroxisome] + NADPH [peroxisome]
   Genes: DHRS4

982. (arm)
   5-oxo-(6E)-12-epi-LTB4 + H+ + NADPH => pmet_HMR_1196  (peroxisome)
   Genes: CYP2J2 or CYP2U1 or CYP2S1 or CYP4F11 or CYP3A7-CYP3A51P

983. (No1)
   2.1786e-05 prot_P51589 [extracellular] + pmet_HMR_1196 [peroxisome] => 6,7-dihydro-5-oxo-12-epi-LTB4 [peroxisome] + NADP+ [peroxisome]
   Genes: CYP2J2

984. (reversible) (arm)
   6,7-dihydro-5-oxo-12-epi-LTB4 + NADP+ => pmet_HMR_1196_REV  (peroxisome)
   Genes: CYP2J2 or CYP2U1 or CYP2S1 or CYP4F11 or CYP3A7-CYP3A51P

985. (reversible) (No1)
   2.2694e-06 prot_P51589 [extracellular] + pmet_HMR_1196_REV [peroxisome] => 5-oxo-(6E)-12-epi-LTB4 [peroxisome] + H+ [peroxisome] + NADPH [peroxisome]
   Genes: CYP2J2

986. (reversible) (No2)
   2.2694e-06 prot_Q7Z449 [extracellular] + pmet_HMR_1196_REV [peroxisome] => 5-oxo-(6E)-12-epi-LTB4 [peroxisome] + H+ [peroxisome] + NADPH [peroxisome]
   Genes: CYP2U1

987. (reversible) (No3)
   2.2694e-06 prot_Q96SQ9 [extracellular] + pmet_HMR_1196_REV [peroxisome] => 5-oxo-(6E)-12-epi-LTB4 [peroxisome] + H+ [peroxisome] + NADPH [peroxisome]
   Genes: CYP2S1

988. (reversible) (No4)
   6.5669e-06 prot_Q9HBI6 [extracellular] + pmet_HMR_1196_REV [peroxisome] => 5-oxo-(6E)-12-epi-LTB4 [peroxisome] + H+ [peroxisome] + NADPH [peroxisome]
   Genes: CYP4F11

989. (reversible) (arm)
   6,7-dihydro-5-oxo-12-epi-LTB4 + ATP + CoA => pmet_HMR_1203_REV  (peroxisome)
   Genes: ACSL4 or ACSL3 or SLC27A2 or ACSL1 or ACSL5

990. (reversible) (No1)
   0.0095785 prot_O60488 [extracellular] + pmet_HMR_1203_REV [peroxisome] => 5-oxo-12(S)-hydroxy-eicosa-(8E,10E,14Z)-trienoyl-CoA [peroxisome] + AMP [peroxisome] + PPi [peroxisome]
   Genes: ACSL4

991. (arm)
   5-oxo-12(S)-hydroxy-eicosa-(8E,10E,14Z)-trienoyl-CoA + AMP + PPi => pmet_HMR_1203  (peroxisome)
   Genes: ACSL4 or ACSL3 or SLC27A2 or ACSL1 or ACSL5

992. (No1)
   0.00023148 prot_O60488 [extracellular] + pmet_HMR_1203 [peroxisome] => 6,7-dihydro-5-oxo-12-epi-LTB4 [peroxisome] + ATP [peroxisome] + CoA [peroxisome]
   Genes: ACSL4

993. (No2)
   0.00023148 prot_O95573 [extracellular] + pmet_HMR_1203 [peroxisome] => 6,7-dihydro-5-oxo-12-epi-LTB4 [peroxisome] + ATP [peroxisome] + CoA [peroxisome]
   Genes: ACSL3

994. (No3)
   0.00023148 prot_O14975 [extracellular] + pmet_HMR_1203 [peroxisome] => 6,7-dihydro-5-oxo-12-epi-LTB4 [peroxisome] + ATP [peroxisome] + CoA [peroxisome]
   Genes: SLC27A2

995. (No4)
   0.00023148 prot_P33121 [extracellular] + pmet_HMR_1203 [peroxisome] => 6,7-dihydro-5-oxo-12-epi-LTB4 [peroxisome] + ATP [peroxisome] + CoA [peroxisome]
   Genes: ACSL1

996. (No5)
   0.00023148 prot_Q9ULC5 [extracellular] + pmet_HMR_1203 [peroxisome] => 6,7-dihydro-5-oxo-12-epi-LTB4 [peroxisome] + ATP [peroxisome] + CoA [peroxisome]
   Genes: ACSL5

997. (arm)
   5-oxo-12(S)-hydroxy-eicosa-(8E,10E,14Z)-trienoyl-CoA + O2 => pmet_HMR_1205  (peroxisome)
   Genes: ACOX3 or ACOX1

998. (No1)
   12.8601 prot_O15254 [extracellular] + pmet_HMR_1205 [peroxisome] => 5-oxo-12(S)-hydroxy-eicosa-(2E,8E,10E,14Z)-tetraenoyl-CoA [peroxisome] + H2O2 [peroxisome]
   Genes: ACOX3

999. (No1)
   5-oxo-12(S)-hydroxy-eicosa-(2E,8E,10E,14Z)-tetraenoyl-CoA [peroxisome] + H2O [peroxisome] + 1.5288e-07 prot_P40939 [extracellular] + 1.5288e-07 prot_Q08426 [extracellular] + 1.5288e-07 prot_O75521 [extracellular] + 1.5288e-07 prot_P42126 [extracellular] => 3(S),12(S)-dihydroxy-5-oxo-eicosa-(8E,10E,14Z)-trienoyl-CoA [peroxisome]
   Genes: HADHA and EHHADH and ECI1 and ECI2

1000. (No1)
   3(S),12(S)-dihydroxy-5-oxo-eicosa-(8E,10E,14Z)-trienoyl-CoA [peroxisome] + NAD+ [peroxisome] + 1.5288e-07 prot_Q08426 [extracellular] + 1.5288e-07 prot_P09110 [extracellular] + 1.5288e-07 prot_P51659 [extracellular] => 3,5-dioxo-12(S)-hydroxy-eicosa-(8E,10E,14Z)-trienoyl-CoA [peroxisome] + H+ [peroxisome] + NADH [peroxisome]
   Genes: ACAA1 and EHHADH and HSD17B4

1001. (No1)
   3,5-dioxo-12(S)-hydroxy-eicosa-(8E,10E,14Z)-trienoyl-CoA [peroxisome] + CoA [peroxisome] + 1.8769e-05 prot_P09110 [extracellular] + 1.8769e-05 prot_Q9ULV0 [extracellular] => 3-oxo-10(S)-hydroxy-octadeca-(6E,8E,12Z)-trienoyl-CoA [peroxisome] + acetyl-CoA [peroxisome]
   Genes: ACAA1 and MYO5B

1002. (arm)
   3-oxo-10(S)-hydroxy-octadeca-(6E,8E,12Z)-trienoyl-CoA + H2O => pmet_HMR_1213  (peroxisome)
   Genes: ACOT7 or ACOT2 or ACOT1

1003. (No1)
   8.4175e-07 prot_O00154 [extracellular] + pmet_HMR_1213 [peroxisome] => 3-oxo-10(S)-hydroxy-octadeca-(6E,8E,12Z)-trienoate [peroxisome] + CoA [peroxisome] + H+ [peroxisome]
   Genes: ACOT7

1004. (No2)
   8.4175e-07 prot_P49753 [extracellular] + pmet_HMR_1213 [peroxisome] => 3-oxo-10(S)-hydroxy-octadeca-(6E,8E,12Z)-trienoate [peroxisome] + CoA [peroxisome] + H+ [peroxisome]
   Genes: ACOT2

1005. (No3)
   8.4175e-07 prot_Q86TX2 [extracellular] + pmet_HMR_1213 [peroxisome] => 3-oxo-10(S)-hydroxy-octadeca-(6E,8E,12Z)-trienoate [peroxisome] + CoA [peroxisome] + H+ [peroxisome]
   Genes: ACOT1

1006. (No2)
   12.8601 prot_Q15067 [extracellular] + pmet_HMR_1205 [peroxisome] => 5-oxo-12(S)-hydroxy-eicosa-(2E,8E,10E,14Z)-tetraenoyl-CoA [peroxisome] + H2O2 [peroxisome]
   Genes: ACOX1

1007. (reversible) (No2)
   0.0095785 prot_O95573 [extracellular] + pmet_HMR_1203_REV [peroxisome] => 5-oxo-12(S)-hydroxy-eicosa-(8E,10E,14Z)-trienoyl-CoA [peroxisome] + AMP [peroxisome] + PPi [peroxisome]
   Genes: ACSL3

1008. (reversible) (No3)
   0.0095785 prot_O14975 [extracellular] + pmet_HMR_1203_REV [peroxisome] => 5-oxo-12(S)-hydroxy-eicosa-(8E,10E,14Z)-trienoyl-CoA [peroxisome] + AMP [peroxisome] + PPi [peroxisome]
   Genes: SLC27A2

1009. (reversible) (No4)
   0.0095785 prot_P33121 [extracellular] + pmet_HMR_1203_REV [peroxisome] => 5-oxo-12(S)-hydroxy-eicosa-(8E,10E,14Z)-trienoyl-CoA [peroxisome] + AMP [peroxisome] + PPi [peroxisome]
   Genes: ACSL1

1010. (reversible) (No5)
   0.0095785 prot_Q9ULC5 [extracellular] + pmet_HMR_1203_REV [peroxisome] => 5-oxo-12(S)-hydroxy-eicosa-(8E,10E,14Z)-trienoyl-CoA [peroxisome] + AMP [peroxisome] + PPi [peroxisome]
   Genes: ACSL5

1011. (No2)
   2.1786e-05 prot_Q7Z449 [extracellular] + pmet_HMR_1196 [peroxisome] => 6,7-dihydro-5-oxo-12-epi-LTB4 [peroxisome] + NADP+ [peroxisome]
   Genes: CYP2U1

1012. (No3)
   2.1786e-05 prot_Q96SQ9 [extracellular] + pmet_HMR_1196 [peroxisome] => 6,7-dihydro-5-oxo-12-epi-LTB4 [peroxisome] + NADP+ [peroxisome]
   Genes: CYP2S1

1013. (No4)
   0.0006065 prot_Q9HBI6 [extracellular] + pmet_HMR_1196 [peroxisome] => 6,7-dihydro-5-oxo-12-epi-LTB4 [peroxisome] + NADP+ [peroxisome]
   Genes: CYP4F11

1014. (reversible) (No2)
   1.1431e-06 prot_P16152 [extracellular] + pmet_HMR_1192_REV [peroxisome] => 5-oxo-(6E)-12-epi-LTB4 [peroxisome] + H+ [peroxisome] + NADPH [peroxisome]
   Genes: CBR1

1015. (reversible) (No3)
   1.1431e-06 prot_O75828 [extracellular] + pmet_HMR_1192_REV [peroxisome] => 5-oxo-(6E)-12-epi-LTB4 [peroxisome] + H+ [peroxisome] + NADPH [peroxisome]
   Genes: CBR3

1016. (No2)
   1.5518e-06 prot_P16152 [extracellular] + pmet_HMR_1192 [peroxisome] => 6-trans-12-epi-LTB4 [peroxisome] + NADP+ [peroxisome]
   Genes: CBR1

1017. (No3)
   1.5518e-06 prot_O75828 [extracellular] + pmet_HMR_1192 [peroxisome] => 6-trans-12-epi-LTB4 [peroxisome] + NADP+ [peroxisome]
   Genes: CBR3

1018. (arm)
   5-oxo-(6E)-12-epi-LTB4 + H+ + NADPH => pmet_HMR_1195  (endoplasmic reticulum)
   Genes: CYP2J2 or CYP2U1 or CYP2S1 or CYP4F11 or CYP3A7-CYP3A51P

1019. (No1)
   2.1786e-05 prot_P51589 [extracellular] + pmet_HMR_1195 [endoplasmic reticulum] => 6,7-dihydro-5-oxo-12-epi-LTB4 [endoplasmic reticulum] + NADP+ [endoplasmic reticulum]
   Genes: CYP2J2

1020. (reversible) (arm)
   6,7-dihydro-5-oxo-12-epi-LTB4 + NADP+ => pmet_HMR_1195_REV  (endoplasmic reticulum)
   Genes: CYP2J2 or CYP2U1 or CYP2S1 or CYP4F11 or CYP3A7-CYP3A51P

1021. (reversible) (No1)
   2.2694e-06 prot_P51589 [extracellular] + pmet_HMR_1195_REV [endoplasmic reticulum] => 5-oxo-(6E)-12-epi-LTB4 [endoplasmic reticulum] + H+ [endoplasmic reticulum] + NADPH [endoplasmic reticulum]
   Genes: CYP2J2

1022. (reversible) (No2)
   2.2694e-06 prot_Q7Z449 [extracellular] + pmet_HMR_1195_REV [endoplasmic reticulum] => 5-oxo-(6E)-12-epi-LTB4 [endoplasmic reticulum] + H+ [endoplasmic reticulum] + NADPH [endoplasmic reticulum]
   Genes: CYP2U1

1023. (reversible) (No3)
   2.2694e-06 prot_Q96SQ9 [extracellular] + pmet_HMR_1195_REV [endoplasmic reticulum] => 5-oxo-(6E)-12-epi-LTB4 [endoplasmic reticulum] + H+ [endoplasmic reticulum] + NADPH [endoplasmic reticulum]
   Genes: CYP2S1

1024. (reversible) (No4)
   6.5669e-06 prot_Q9HBI6 [extracellular] + pmet_HMR_1195_REV [endoplasmic reticulum] => 5-oxo-(6E)-12-epi-LTB4 [endoplasmic reticulum] + H+ [endoplasmic reticulum] + NADPH [endoplasmic reticulum]
   Genes: CYP4F11

1025. (reversible) (arm)
   6,7-dihydro-5-oxo-12-epi-LTB4 + ATP + CoA => pmet_HMR_1202_REV  (endoplasmic reticulum)
   Genes: ACSL4 or ACSL3 or SLC27A2 or ACSL1 or ACSL5

1026. (reversible) (No1)
   0.0095785 prot_O60488 [extracellular] + pmet_HMR_1202_REV [endoplasmic reticulum] => 5-oxo-12(S)-hydroxy-eicosa-(8E,10E,14Z)-trienoyl-CoA [endoplasmic reticulum] + AMP [endoplasmic reticulum] + PPi [endoplasmic reticulum]
   Genes: ACSL4

1027. (arm)
   5-oxo-12(S)-hydroxy-eicosa-(8E,10E,14Z)-trienoyl-CoA + AMP + PPi => pmet_HMR_1202  (endoplasmic reticulum)
   Genes: ACSL4 or ACSL3 or SLC27A2 or ACSL1 or ACSL5

1028. (No1)
   0.00023148 prot_O60488 [extracellular] + pmet_HMR_1202 [endoplasmic reticulum] => 6,7-dihydro-5-oxo-12-epi-LTB4 [endoplasmic reticulum] + ATP [endoplasmic reticulum] + CoA [endoplasmic reticulum]
   Genes: ACSL4

1029. (No2)
   0.00023148 prot_O95573 [extracellular] + pmet_HMR_1202 [endoplasmic reticulum] => 6,7-dihydro-5-oxo-12-epi-LTB4 [endoplasmic reticulum] + ATP [endoplasmic reticulum] + CoA [endoplasmic reticulum]
   Genes: ACSL3

1030. (No3)
   0.00023148 prot_O14975 [extracellular] + pmet_HMR_1202 [endoplasmic reticulum] => 6,7-dihydro-5-oxo-12-epi-LTB4 [endoplasmic reticulum] + ATP [endoplasmic reticulum] + CoA [endoplasmic reticulum]
   Genes: SLC27A2

1031. (No4)
   0.00023148 prot_P33121 [extracellular] + pmet_HMR_1202 [endoplasmic reticulum] => 6,7-dihydro-5-oxo-12-epi-LTB4 [endoplasmic reticulum] + ATP [endoplasmic reticulum] + CoA [endoplasmic reticulum]
   Genes: ACSL1

1032. (No5)
   0.00023148 prot_Q9ULC5 [extracellular] + pmet_HMR_1202 [endoplasmic reticulum] => 6,7-dihydro-5-oxo-12-epi-LTB4 [endoplasmic reticulum] + ATP [endoplasmic reticulum] + CoA [endoplasmic reticulum]
   Genes: ACSL5

1033. (reversible) (No2)
   0.0095785 prot_O95573 [extracellular] + pmet_HMR_1202_REV [endoplasmic reticulum] => 5-oxo-12(S)-hydroxy-eicosa-(8E,10E,14Z)-trienoyl-CoA [endoplasmic reticulum] + AMP [endoplasmic reticulum] + PPi [endoplasmic reticulum]
   Genes: ACSL3

1034. (reversible) (No3)
   0.0095785 prot_O14975 [extracellular] + pmet_HMR_1202_REV [endoplasmic reticulum] => 5-oxo-12(S)-hydroxy-eicosa-(8E,10E,14Z)-trienoyl-CoA [endoplasmic reticulum] + AMP [endoplasmic reticulum] + PPi [endoplasmic reticulum]
   Genes: SLC27A2

1035. (reversible) (No4)
   0.0095785 prot_P33121 [extracellular] + pmet_HMR_1202_REV [endoplasmic reticulum] => 5-oxo-12(S)-hydroxy-eicosa-(8E,10E,14Z)-trienoyl-CoA [endoplasmic reticulum] + AMP [endoplasmic reticulum] + PPi [endoplasmic reticulum]
   Genes: ACSL1

1036. (reversible) (No5)
   0.0095785 prot_Q9ULC5 [extracellular] + pmet_HMR_1202_REV [endoplasmic reticulum] => 5-oxo-12(S)-hydroxy-eicosa-(8E,10E,14Z)-trienoyl-CoA [endoplasmic reticulum] + AMP [endoplasmic reticulum] + PPi [endoplasmic reticulum]
   Genes: ACSL5

1037. (No2)
   2.1786e-05 prot_Q7Z449 [extracellular] + pmet_HMR_1195 [endoplasmic reticulum] => 6,7-dihydro-5-oxo-12-epi-LTB4 [endoplasmic reticulum] + NADP+ [endoplasmic reticulum]
   Genes: CYP2U1

1038. (No3)
   2.1786e-05 prot_Q96SQ9 [extracellular] + pmet_HMR_1195 [endoplasmic reticulum] => 6,7-dihydro-5-oxo-12-epi-LTB4 [endoplasmic reticulum] + NADP+ [endoplasmic reticulum]
   Genes: CYP2S1

1039. (No4)
   0.0006065 prot_Q9HBI6 [extracellular] + pmet_HMR_1195 [endoplasmic reticulum] => 6,7-dihydro-5-oxo-12-epi-LTB4 [endoplasmic reticulum] + NADP+ [endoplasmic reticulum]
   Genes: CYP4F11

1040. (No1)
   10,11-dihydro-LTB4 [endoplasmic reticulum] + H+ [endoplasmic reticulum] + NADPH [endoplasmic reticulum] + O2 [endoplasmic reticulum] + 0.0006065 prot_Q9HBI6 [extracellular] => 20-OH-10,11-dihydro-LTB4 [endoplasmic reticulum] + H2O [endoplasmic reticulum] + NADP+ [endoplasmic reticulum]
   Genes: CYP4F11

1041. (No1)
   20-OH-10,11-dihydro-LTB4 [endoplasmic reticulum] + H+ [endoplasmic reticulum] + NADPH [endoplasmic reticulum] + O2 [endoplasmic reticulum] + 0.0006065 prot_Q9HBI6 [extracellular] => 10,11-dihydro-20-dihydroxy-LTB4 [endoplasmic reticulum] + H2O [endoplasmic reticulum] + NADP+ [endoplasmic reticulum]
   Genes: CYP4F11

1042. (No1)
   10,11-dihydro-20-dihydroxy-LTB4 [endoplasmic reticulum] + H+ [endoplasmic reticulum] + NADPH [endoplasmic reticulum] + O2 [endoplasmic reticulum] + 0.0006065 prot_Q9HBI6 [extracellular] => 10,11-dihydro-20-trihydroxy-LTB4 [endoplasmic reticulum] + H2O [endoplasmic reticulum] + NADP+ [endoplasmic reticulum]
   Genes: CYP4F11

1043. (arm)
   10,11-dihydro-LTB4-CoA + AMP + PPi => pmet_HMR_1265  (endoplasmic reticulum)
   Genes: ACSL4 or ACSL3 or SLC27A2 or ACSL1 or ACSL5

1044. (No1)
   0.00023148 prot_O60488 [extracellular] + pmet_HMR_1265 [endoplasmic reticulum] => 10,11-dihydro-LTB4 [endoplasmic reticulum] + ATP [endoplasmic reticulum] + CoA [endoplasmic reticulum]
   Genes: ACSL4

1045. (reversible) (arm)
   10,11-dihydro-LTB4 + ATP + CoA => pmet_HMR_1265_REV  (endoplasmic reticulum)
   Genes: ACSL4 or ACSL3 or SLC27A2 or ACSL1 or ACSL5

1046. (reversible) (No1)
   0.0095785 prot_O60488 [extracellular] + pmet_HMR_1265_REV [endoplasmic reticulum] => 10,11-dihydro-LTB4-CoA [endoplasmic reticulum] + AMP [endoplasmic reticulum] + PPi [endoplasmic reticulum]
   Genes: ACSL4

1047. (reversible) (No2)
   0.0095785 prot_O95573 [extracellular] + pmet_HMR_1265_REV [endoplasmic reticulum] => 10,11-dihydro-LTB4-CoA [endoplasmic reticulum] + AMP [endoplasmic reticulum] + PPi [endoplasmic reticulum]
   Genes: ACSL3

1048. (reversible) (No3)
   0.0095785 prot_O14975 [extracellular] + pmet_HMR_1265_REV [endoplasmic reticulum] => 10,11-dihydro-LTB4-CoA [endoplasmic reticulum] + AMP [endoplasmic reticulum] + PPi [endoplasmic reticulum]
   Genes: SLC27A2

1049. (reversible) (No4)
   0.0095785 prot_P33121 [extracellular] + pmet_HMR_1265_REV [endoplasmic reticulum] => 10,11-dihydro-LTB4-CoA [endoplasmic reticulum] + AMP [endoplasmic reticulum] + PPi [endoplasmic reticulum]
   Genes: ACSL1

1050. (reversible) (No5)
   0.0095785 prot_Q9ULC5 [extracellular] + pmet_HMR_1265_REV [endoplasmic reticulum] => 10,11-dihydro-LTB4-CoA [endoplasmic reticulum] + AMP [endoplasmic reticulum] + PPi [endoplasmic reticulum]
   Genes: ACSL5

1051. (No2)
   0.00023148 prot_O95573 [extracellular] + pmet_HMR_1265 [endoplasmic reticulum] => 10,11-dihydro-LTB4 [endoplasmic reticulum] + ATP [endoplasmic reticulum] + CoA [endoplasmic reticulum]
   Genes: ACSL3

1052. (No3)
   0.00023148 prot_O14975 [extracellular] + pmet_HMR_1265 [endoplasmic reticulum] => 10,11-dihydro-LTB4 [endoplasmic reticulum] + ATP [endoplasmic reticulum] + CoA [endoplasmic reticulum]
   Genes: SLC27A2

1053. (No4)
   0.00023148 prot_P33121 [extracellular] + pmet_HMR_1265 [endoplasmic reticulum] => 10,11-dihydro-LTB4 [endoplasmic reticulum] + ATP [endoplasmic reticulum] + CoA [endoplasmic reticulum]
   Genes: ACSL1

1054. (No5)
   0.00023148 prot_Q9ULC5 [extracellular] + pmet_HMR_1265 [endoplasmic reticulum] => 10,11-dihydro-LTB4 [endoplasmic reticulum] + ATP [endoplasmic reticulum] + CoA [endoplasmic reticulum]
   Genes: ACSL5